Model Exported from COBRA Toolbox (emilpaulitz/PCM): Reactions with no subsystem
Organism: an organism or community that the file does not name
110 reactions and 212 genes.

reaction | equation | compartment | EC | gene rule | PMID
glutathione:NAD+ oxidoreductase | NAD+ + 2 Glutathione ⇌ NADH + H+, proton + Glutathione disulfide | chloroplast | 1.8.1.7 | LOC110884045 | -
GTP:pyruvate 2-O-phosphotransferase | Guanosine diphosphate + Phosphoenolpyruvate + H+, proton → Pyruvate + Guanosine triphosphate | chloroplast | 2.7.1.40 | (At1g32440 and (lcl_NC_035444.2_prot_XP_022016854.1_3075 or lcl_NC_035447.2_prot_XP_022010861.1_566)) or ((lcl_NC_035444.2_prot_XP_022016854.1_3075 or lcl_NC_035447.2_prot_XP_022010861.1_566) and At5g52920) | -
pyruvate:[dihydrolipoyllysine-residue acetyltransferase]-lipoyllysine 2-oxidoreductase (decarboxylating, acceptor-acetylating) | Pyruvate + H+, proton + Enzyme N6-(lipoyl)lysine → CO2, carbon dioxide + (R)-N6-(S8-acetyldihydrolipoyl)-L-lysine residue | chloroplast | 1.2.4.1 | LOC110900378 or LOC110918400 or LOC110920987 or lcl_NC_035436.2_prot_XP_022035139.1_3084 or lcl_NC_035445.2_prot_XP_022002950.1_4484 or lcl_NC_035448.2_prot_XP_022018421.1_4263 or lcl_NC_035449.2_prot_XP_022020932.1_4072 | -
formate:NADP+ oxidoreductase | NADP+ + Formate ⇌ NADPH + CO2, carbon dioxide | chloroplast | 1.17.1.10 | lcl_NC_035447.2_prot_XP_022013216.1_4649 | -
2-Acetolactate pyruvate-lyase (carboxylating) | ThPP, Thiamine pyrophosphate + 2-Acetolactate ⇌ Pyruvate + 2-(alpha-Hydroxyethyl)thiamine diphosphate | chloroplast | 2.2.1.6 | LOC110879910 or LOC110879918 or LOC110911321 or lcl_NC_035438.2_prot_XP_021984147.1_3583 | -
(S)-2-Aceto-2-hydroxybutanoate pyruvate-lyase (carboxylating) | H+, proton + 2-Oxobutanoate + 2-(alpha-Hydroxyethyl)thiamine diphosphate ⇌ ThPP, Thiamine pyrophosphate + (S)-2-Aceto-2-hydroxybutanoate | chloroplast | 2.2.1.6 | LOC110879910 or LOC110879918 or LOC110911321 or lcl_NC_035438.2_prot_XP_021984147.1_3583 | -
CTP:pyruvate 2-O-phosphotransferase | Phosphoenolpyruvate + H+, proton + CDP → Pyruvate + Cytidine triphosphate | chloroplast | 2.7.1.40 | (At1g32440 and (lcl_NC_035444.2_prot_XP_022016854.1_3075 or lcl_NC_035447.2_prot_XP_022010861.1_566)) or ((lcl_NC_035444.2_prot_XP_022016854.1_3075 or lcl_NC_035447.2_prot_XP_022010861.1_566) and At5g52920) | -
CTP:D-fructose-6-phosphate 1-phosphotransferase | Cytidine triphosphate + H+, proton + D-Fructose 6-phosphate → CDP + Fructose 1,6-bisphosphate | chloroplast | 2.7.1.11 | LOC110872796 or LOC110915118 or lcl_NC_035440.2_prot_XP_021977362.1_1738 or lcl_NC_035444.2_prot_XP_022015447.1_3247 | -
UTP:pyruvate 2-O-phosphotransferase | Uridine diphosphate + Phosphoenolpyruvate + H+, proton → Pyruvate + Uridine triphosphate | chloroplast | 2.7.1.40 | (At1g32440 and (lcl_NC_035444.2_prot_XP_022016854.1_3075 or lcl_NC_035447.2_prot_XP_022010861.1_566)) or ((lcl_NC_035444.2_prot_XP_022016854.1_3075 or lcl_NC_035447.2_prot_XP_022010861.1_566) and At5g52920) | -
UTP:D-fructose-6-phosphate 1-phosphotransferase | Uridine triphosphate + H+, proton + D-Fructose 6-phosphate → Uridine diphosphate + Fructose 1,6-bisphosphate | chloroplast | 2.7.1.11 | LOC110872796 or LOC110915118 or lcl_NC_035440.2_prot_XP_021977362.1_1738 or lcl_NC_035444.2_prot_XP_022015447.1_3247 | -
ITP:pyruvate 2-O-phosphotransferase | Phosphoenolpyruvate + 2 H+, proton + IDP → Pyruvate + ITP | chloroplast | 2.7.1.40 | (At1g32440 and (lcl_NC_035444.2_prot_XP_022016854.1_3075 or lcl_NC_035447.2_prot_XP_022010861.1_566)) or ((lcl_NC_035444.2_prot_XP_022016854.1_3075 or lcl_NC_035447.2_prot_XP_022010861.1_566) and At5g52920) | -
ITP:D-fructose-6-phosphate 1-phosphotransferase | ITP + D-Fructose 6-phosphate → IDP + Fructose 1,6-bisphosphate | chloroplast | 2.7.1.11 | LOC110872796 or LOC110915118 or lcl_NC_035440.2_prot_XP_021977362.1_1738 or lcl_NC_035444.2_prot_XP_022015447.1_3247 | -
dATP:pyruvate 2-O-phosphotransferase | Phosphoenolpyruvate + H+, proton + dADP → Pyruvate + dATP | chloroplast | 2.7.1.40 | (At1g32440 and (lcl_NC_035444.2_prot_XP_022016854.1_3075 or lcl_NC_035447.2_prot_XP_022010861.1_566)) or ((lcl_NC_035444.2_prot_XP_022016854.1_3075 or lcl_NC_035447.2_prot_XP_022010861.1_566) and At5g52920) | -
5,10-Methenyltetrahydrofolate 5-hydrolase (decyclizing) | H2O, water + 5,10-Methenyltetrahydrofolate ⇌ H+, proton + 10-Formyltetrahydrofolate | chloroplast | 3.5.4.9 | LOC110937667 | -
beta-D-Glucose 6-phosphate ketol-isomerase | 2 H+, proton + beta-D-glucose 6-phosphate ⇌ D-Fructose 6-phosphate | chloroplast | 5.3.1.9 | LOC110878007 or lcl_NC_035441.2_prot_XP_021981949.1_1457 | -
L-glutamate:ferredoxin oxidoreductase (deaminating) | Ammonia + alpha-Ketoglutarate, 2-Oxoglutarate + 2 H+, proton + 2 Reduced ferredoxin → H2O, water + Glutamate + 2 Oxidized ferredoxin | chloroplast | 1.4.7.1 | LOC110878172 or LOC110912724 or LOC110928568 or lcl_NC_035433.2_prot_XP_022027274.1_1082 or lcl_NC_035441.2_prot_XP_021982126.1_1935 or lcl_NC_035441.2_prot_XP_021982127.1_1937 or lcl_NC_035441.2_prot_XP_021982128.1_1938 or lcl_NC_035441.2_prot_XP_035833385.1_1936 or lcl_NC_035447.2_prot_XP_022013215.1_4648 or lcl_NC_035447.2_prot_XP_022013216.1_4649 | -
L-histidinol:NAD+ oxidoreductase | H2O, water + 2 NAD+ + L-histidinol → 2 NADH + 2 H+, proton + L-Histidine | chloroplast | 1.1.1.23 | LOC110868826 or lcl_NC_035439.2_prot_XP_021973783.1_3004 or lcl_NC_035439.2_prot_XP_021973784.1_3005 | -
tRNA (N6-dimethylallyladenosine):sulfur-donor,S-adenosyl-L-methionine C2-methylthiotransferase | NADPH + 2 S-Adenosylmethionine + tRNA containing 6-isopentenyladenosine + Sulfur donor ⇌ NADP+ + Adenosylhomocysteine + L-Methionine + H+, proton + 5'-Deoxyadenosine + 2-Methylthio-N6-dimethylallyladenine in tRNA | chloroplast | 2.8.4.3 | LOC110897818 | -
R10646 | NADPH + S-Adenosylmethionine + tRNA containing 6-isopentenyladenosine + Sulfur donor ⇌ NADP+ + L-Methionine + 5'-Deoxyadenosine + 2-Thio-N6-dimethylallyladenine in tRNA | chloroplast | 2.8.4.3 | LOC110897818 | -
L-methionine:thioredoxin-disulfide S-oxidoreductase | H2O, water + L-Methionine + Thioredoxin disulfide ⇌ Thioredoxin + L-Methionine (S)-S-oxide | chloroplast | 1.8.4.11 | LOC110872783 | -
O3-acetyl-L-serine:thiosulfate 2-amino-2-carboxyethyltransferase (reducing, L-cysteine-forming); | O-Acetyl-L-serine + Thiosulfate + Thioredoxin ⇌ Acetate + 2 H+, proton + Sulfite + Cysteine + Thioredoxin disulfide | chloroplast | 2.5.1.47 | LOC110927332 or lcl_NC_035434.2_prot_XP_022026690.1_3526 | -
R10647 | S-Adenosylmethionine + 2-Thio-N6-dimethylallyladenine in tRNA ⇌ Adenosylhomocysteine + H+, proton + 2-Methylthio-N6-dimethylallyladenine in tRNA | chloroplast | 2.8.4.3 | LOC110897818 | -
ATP:HCO3- phosphotransferase | Adenosine 5-triphosphate + 2 H+, proton + Bicarbonate → Adenosine 5-diphosphate + Carboxyphosphate | chloroplast | 6.3.5.5 | LOC110915200 or LOC110939866 or lcl_NC_035441.2_prot_XP_021982013.1_1861 or lcl_NC_035447.2_prot_XP_022013286.1_4694 | -
ADP:D-ribose-5-phosphate adenylyltransferase | Adenosine 5-diphosphate + 3 H+, proton + D-Ribose 5-phosphate → Orthophosphate + ADP-ribose | chloroplast | 2.7.7.35 | unknown gene | -
ADP aminohydrolase | H2O, water + Adenosine 5-diphosphate + 4 H+, proton → Ammonia + IDP | chloroplast | 3.5.4.17, 3.5.4.7 | Potri.006G102000 or Potri.016G119300 | -
R10949 | Ammonia + Carboxyphosphate → Orthophosphate + 3 H+, proton + Carbamate | chloroplast | 6.3.5.5 | LOC110915200 or LOC110939866 or lcl_NC_035441.2_prot_XP_021982013.1_1861 or lcl_NC_035447.2_prot_XP_022013286.1_4694 | -
adomet-dependent methyltransferase | S-Adenosylmethionine + Tetrahydropteroyltri-L-glutamate ⇌ Adenosylhomocysteine + H+, proton + 5-Methyltetrahydropteroyltri-L-glutamate | chloroplast | 2.1.1.- | - | -
Dihydrolipoamide:NAD+ oxidoreductase | NAD+ + Dihydrolipoamide ⇌ NADH + H+, proton + Lipoamide | chloroplast | 1.8.1.4 | lcl_NC_035445.2_prot_XP_021999986.1_344 and lcl_NC_035449.2_prot_XP_035842511.1_303 and (lcl_NC_035438.2_prot_XP_021969978.1_1286 or lcl_NC_035438.2_prot_XP_035830357.1_1287 or lcl_NC_035445.2_prot_XP_022001737.1_2808) and lcl_NC_035447.2_prot_XP_022011061.1_765 | -
dGTP:pyruvate 2-O-phosphotransferase | Phosphoenolpyruvate + 2 H+, proton + dGDP → Pyruvate + dGTP | chloroplast | 2.7.1.40 | (At1g32440 and (lcl_NC_035444.2_prot_XP_022016854.1_3075 or lcl_NC_035447.2_prot_XP_022010861.1_566)) or ((lcl_NC_035444.2_prot_XP_022016854.1_3075 or lcl_NC_035447.2_prot_XP_022010861.1_566) and At5g52920) | -
D-O-Phosphoserine phosphohydrolase | H2O, water + O-Phospho-D-serine ⇌ Orthophosphate + 2 H+, proton + D-Serine | chloroplast | 3.1.3.3 | LOC110879646 | -
ATP:adenylylsulfate 3'-phosphotransferase | Adenosine 5-triphosphate + H+, proton + Adenylyl selenate → Adenosine 5-diphosphate + 3'-Phosphoadenylyl selenate | chloroplast | 2.7.1.25 | LOC110911024 or LOC110939696 | -
rxn11637 | NADPH + 3'-Phosphoadenylyl selenate → NADP+ + H+, proton + Selenite + Adenosine 3',5'-bisphosphate | chloroplast | - | unknown gene | -
Formyl-L-methionyl peptide amidohydrolase | H2O, water + Formyl-L-methionyl peptide ⇌ Formate + H+, proton + Methionyl peptide | chloroplast | 3.5.1.88 | LOC110904061 | -
ATP:5-fluorouridine 5'-phosphotransferase | Adenosine 5-triphosphate + H+, proton + 5-Fluorouridine → Adenosine 5-diphosphate + 5-Fluorouridine monophosphate | chloroplast | 2.7.1.48 | lcl_NC_035439.2_prot_XP_021973483.2_2668 or lcl_NC_035446.2_prot_XP_022005578.1_3037 | -
4-glutathionyl cyclophosphamide hydrolase | Glutathione + H+, proton + Aldophosphamide → H2O, water + 4-Glutathionyl cyclophosphamide | chloroplast | 2.5.1.18 | LOC110909251 | -
rxn03005 | H2O, water + 5,10-Methenyltetrahydrofolate + 5-phosphoribosylglycineamide → 2 H+, proton + 5,6,7,8-Tetrahydrofolate + 5-phosphoribosyl-formylglycinamide | chloroplast | 2.1.2.2 | LOC110895252 | -
ATP:D-fructose 6-phosphotransferase | Adenosine 5-triphosphate + H+, proton + D-Fructose → Adenosine 5-diphosphate + D-Fructose 6-phosphate | chloroplast | 2.7.1.1, 2.7.1.4 | LOC110908920 or lcl_NC_035446.2_prot_XP_022009611.1_1791 | -
NADPH:oxidized-thioredoxin oxidoreductase | NADPH + H+, proton + Thioredoxin disulfide → NADP+ + Thioredoxin | chloroplast | 1.8.1.9 | LOC110898030 or lcl_NC_035445.2_prot_XP_022000459.1_633 or lcl_NC_035445.2_prot_XP_022000460.1_634 | -
R12690 | [Protein]-S-sulfanyl-L-cysteine + Thioredoxin → H+, proton + Hydrosulfide + [Protein]-L-cysteine + Thioredoxin disulfide | chloroplast | 2.8.1.2 | LOC110890161 | -
protein N6-(dihydrolipoyl)lysine:NAD+ oxidoreductase | NAD+ + [Protein]-N6-[(R)-dihydrolipoyl]-L-lysine ⇌ NADH + H+, proton + Protein N6-(lipoyl)lysine | chloroplast | 1.8.1.4 | lcl_NC_035445.2_prot_XP_021999986.1_344 and lcl_NC_035449.2_prot_XP_035842511.1_303 and (lcl_NC_035438.2_prot_XP_021969978.1_1286 or lcl_NC_035438.2_prot_XP_035830357.1_1287 or lcl_NC_035445.2_prot_XP_022001737.1_2808) and lcl_NC_035447.2_prot_XP_022011061.1_765 | -
ferredoxin:thioredoxin disulfide oxidoreductase | 2 H+, proton + 2 Reduced ferredoxin + Thioredoxin disulfide → 2 Oxidized ferredoxin + Thioredoxin | chloroplast | 1.8.7.2 | LOC110920670 | -
magnesium-protoporphyrin-IX 13-monomethyl ester,NADPH:oxygen oxidoreductase (hydroxylating) | 3 NADPH + 3 O2, oxygen + 2 H+, proton + Magnesium protoporphyrin monomethyl ester → 5 H2O, water + 3 NADP+ + Divinylprotochlorophyllide | chloroplast | 1.14.13.81 | LOC110884853 or lcl_NC_035442.2_prot_XP_021988249.1_1556 | -
glutathione: 5-HPETE oxidoreductase | 2 Glutathione + 5(S)-HPETE ⇌ H2O, water + Glutathione disulfide + 5(S)-HETE | chloroplast | 1.11.1.12 | LOC110930172 | -
glutathione: 15-HPETE oxidoreductase | 2 Glutathione + 15(S)-HPETE ⇌ H2O, water + Glutathione disulfide + (15S)-15-Hydroxy-5,8,11-cis-13-trans-eicosatetraenoate | chloroplast | 1.11.1.12 | LOC110930172 | -
sucrose alpha-glucohydrolase | H2O, water + Sucrose → alpha-D-Glucose + beta-D-Fructose | chloroplast | 3.2.1.20, 3.2.1.26, 3.2.1.48 | LOC110873747 or LOC118485628 | -
2-Carboxy-D-arabinitol-1-phosphate 1-phosphohydrolase | H2O, water + 2-Carboxy-D-arabinitol 1-phosphate ⇌ Orthophosphate + 2 H+, proton + 2-Carboxy-D-arabinitol | chloroplast | 3.1.3.63 | LOC110873036 | -
octanoyl-[acp]:protein N6-octanoyltransferase | [FA0706] 8:0-acp [Octanoyl-(acyl-carrier-protein)] + [Lipoyl-carrier protein]-L-lysine ⇌ H+, proton + holo-[acyl-carrier-protein] + [Protein]-N6-(octanoyl)-L-lysine | chloroplast | 2.3.1.181 | LOC110879491 or LOC110940581 | -
5,6-dihydro-5-fluorouracil:NADP+ 5-oxidoreductase | NADPH + H+, proton + 5-FU ⇌ NADP+ + 5,6-Dihydro-5-fluorouracil | chloroplast | 1.3.1.2 | LOC110912634 | -
AMP,sulfite:thioredoxin-disulfide oxidoreductase (adenosine-5'-phosphosulfate-forming) | Adenosine 5-monophosphate + 2 H+, proton + Sulfite + Thioredoxin disulfide → Adenosine 5-phosphosulfate + Thioredoxin | chloroplast | 1.8.4.10 | lcl_NC_035447.2_prot_XP_022011082.1_769 | -
4-hydroxy-2,5-dimethylfuran-3(2H)-one:NADP+ oxidoreductase | NADP+ + 4-Hydroxy-2,5-dimethylfuran-3(2H)-one ⇌ NADPH + H+, proton + 4-Hydroxy-5-methyl-2-methylenefuran-3(2H)-one | chloroplast | 1.3.1.105 | LOC110911641 or lcl_NC_035440.2_prot_XP_021976102.1_40 | -
phenethylamine:oxygen oxidoreductase (deaminating) | H2O, water + O2, oxygen + H+, proton + Phenethylamine → Ammonia + Hydrogen peroxide + Phenylacetaldehyde | chloroplast | 1.4.3.21, 1.4.3.4 | lcl_NC_035434.2_prot_XP_035835866.1_1343 or lcl_NC_035443.2_prot_XP_035835821.1_2376 or rbcL_GeneID:4055709_ribulose | -
N,N-dimethylaniline,NADPH:oxygen oxidoreductase (N-oxide-forming) | NADPH + O2, oxygen + H+, proton + N,N-Dimethylaniline → H2O, water + NADP+ + N,N-Dimethylaniline N-oxide | chloroplast | 1.14.13.8 | lcl_NC_035435.2_prot_XP_021993748.1_2593 or lcl_NC_035437.2_prot_XP_022038467.1_2211 or lcl_NC_035437.2_prot_XP_022038468.1_2212 or lcl_NC_035442.2_prot_XP_021988864.1_2026 or lcl_NC_035447.2_prot_XP_022013216.1_4649 | -
phosphatidylcholine 1-acylhydrolase | H2O, water + Phosphatidylcholine → Carboxylate + 2-Acyl-sn-glycero-3-phosphocholine | chloroplast | 3.1.1.32 | LOC110918816 | -
1,2-diacyl-sn-glycerol acylhydrolase | H2O, water + 1,2-Diacyl-sn-glycerol → Fatty acid + 2-Acylglycerol | chloroplast | 3.1.1.3 | LOC118491698 | -
diamine oxidase | H2O, water + O2, oxygen + H+, proton + Cadaverine → Ammonia + Hydrogen peroxide + 5-Aminopentanal | chloroplast | 1.4.3.21 | lcl_NC_035434.2_prot_XP_035835866.1_1343 or lcl_NC_035443.2_prot_XP_035835821.1_2376 or rbcL_GeneID:4055709_ribulose | -
D-amino-acid:oxygen oxidoreductase (deaminating) | H2O, water + O2, oxygen + H+, proton + D-Amino acid → Ammonia + Hydrogen peroxide + 2-Oxo acid | chloroplast | 1.4.3.3 | Potri.005G060500 or Potri.003G041100 | -
2-alpha-L-fucopyranosyl-beta-D-galactoside fucohydrolase | H2O, water + Methyl-2-alpha-L-fucopyranosyl-beta-D-galactoside → L-Fucose + Methyl beta-D-galactoside | chloroplast | 3.2.1.63 | Potri.001G299000 or Potri.009G093500 or Potri.001G298900 or Potri.009G093800 or Potri.009G093900 | -
sugar-phosphate phosphohydrolase | H2O, water + Sugar phosphate → Orthophosphate + Sugar | chloroplast | 3.1.3.23 | Potri.015G088500 or Potri.018G057500 | -
O-acetyl-ADP-D-ribose carboxylesterase | H2O, water + O-Acetyl-ADP-ribose → Acetate + H+, proton + ADP-ribose | chloroplast | 3.1.1.106 | Potri.013G092700 | -
3-methylbutanol:NAD(P) oxidoreductase | NAD+ + 3-Methylbutanol ⇌ NADH + H+, proton + 3-Methylbutanal | chloroplast | 1.1.1.265 | lcl_NC_035442.2_prot_XP_021990467.1_4166 or lcl_NC_035449.2_prot_XP_022025737.1_362 | -
phenylpyruvate:oxygen oxidoreductase (hydroxylating,decarboxylating) | O2, oxygen + H+, proton + Phenylpyruvate → CO2, carbon dioxide + 2-Hydroxyphenylacetate | chloroplast | 1.13.11.27 | GRMZM2G081268_T02.CDS or GRMZM2G081268_T01.CDS or GRMZM2G076006_T02.CDS or GRMZM2G081268_T03.CDS or GRMZM2G076006_T01.CDS or GRMZM2G076006_T03.CDS or GRMZM2G088396_T01.CDS or GRMZM2G181192_T03.CDS or GRMZM2G181192_T02.CDS or GRMZM2G181192_T01.CDS or GRMZM2G310172_T01.CDS or GRMZM2G374213_T01.CDS | -
L-glutamine:phenylpyruvate aminotransferase | Glutamine + H+, proton + Phenylpyruvate ⇌ Phenylalanine + 2-Oxoglutaramate | chloroplast | 2.6.1.64 | unknown gene | -
phenylpyruvate keto-enol-isomerase | H+, proton + Phenylpyruvate ⇌ 2-Hydroxy-3-phenylpropenoate | chloroplast | 5.3.2.1 | Potri.T092400 or Potri.016G127300 or Potri.016G126700 or Potri.006G104500 or Potri.006G104800 or Potri.T091800 or Potri.006G104600 or Potri.016G126600 or Potri.T091950 or Potri.T091700 or Potri.006G075100 or Potri.016G126500 or Potri.018G142000 or Potri.016G126800 | -
cinnamyl-alcohol:NADP+ oxidoreductase | NADPH + H+, proton + Cinnamaldehyde ⇌ NADP+ + Cinnamyl alcohol | chloroplast | 1.1.1.195 | Potri.005G243700 or Potri.016G078300 or Potri.009G063400 or Potri.009G057700 or Potri.009G057800 or Potri.001G256400 or Potri.009G057500 or Potri.T161300 or Potri.016G023300 or Potri.009G063300 or Potri.T149300 or Potri.006G199100 or Potri.007G049200 or Potri.001G300000 or Potri.016G065300 or Potri.006G024250 or Potri.009G062800 or Potri.001G268600 or Potri.009G052000 or Potri.009G095800 or Potri.009G057600 or Potri.009G063100 or Potri.009G062901 | -
fatty acylamide amidohydrolase | H2O, water + Anandamide → Arachidonate + Ethanolamine | chloroplast | 3.5.1.99 | Potri.001G285900 or Potri.005G070300 or Potri.007G098600 | -
L-cysteine:sulfur-acceptor sulfurtransferase | Cysteine + [Protein]-L-cysteine ⇌ L-Alanine + [Protein]-S-sulfanyl-L-cysteine | chloroplast | 2.8.1.7 | LOC110908425 or LOC110940823 | -
[enzyme]-S-sulfanylcysteine:sulfur-acceptor sulfurtransferase | [Protein]-L-cysteine + [Enzyme]-S-sulfanylcysteine ⇌ [Enzyme]-cysteine + [Protein]-S-sulfanyl-L-cysteine | chloroplast | 2.8.1.7 | LOC110908425 or LOC110940823 | -
R12689 | Mercaptopyruvate + [Protein]-L-cysteine → Pyruvate + H+, proton + [Protein]-S-sulfanyl-L-cysteine | chloroplast | 2.8.1.2 | LOC110890161 | -
L-methionine:glyoxylate aminotransferase | L-Methionine + Glyoxylate → Glycine + 4-Methylthio-2-oxobutanoic acid | chloroplast | 2.6.1.73 | lcl_NC_035441.2_prot_XP_021982826.1_2674 or lcl_NC_035447.2_prot_XP_022012340.1_3145 | -
dihydrosanguinarine:NAD+ oxidoreductase | NAD+ + Dihydrosanguinarine ⇌ NADH + Sanguinarine | chloroplast | 1.3.1.107 | LOC110943788 | -
dihydrosanguinarine:NADP+ oxidoreductase | NADP+ + Dihydrosanguinarine ⇌ NADPH + Sanguinarine | chloroplast | 1.3.1.107 | LOC110943788 | -
dihydrochelirubine:NAD+ oxidoreductase | NAD+ + Dihydrochelirubine ⇌ NADH + Chelirubine | chloroplast | 1.3.1.107 | LOC110943788 | -
dihydrochelirubine:NADP+ oxidoreductase | NADP+ + Dihydrochelirubine ⇌ NADPH + Chelirubine | chloroplast | 1.3.1.107 | LOC110943788 | -
rxn03567 | NAD+ + cis-2,3-Dihydrodiol 1,1,1-trichloro-2,2-bis(4'-chlorophenyl)ethane → NADH + H+, proton + 2,3-Dihydroxy-1,1,1-trichloro-2,2-bis(4'-chlorophenyl)ethane | chloroplast | 1.3.1.- | lcl_NC_035437.2_prot_XP_022039152.1_3431 or lcl_NC_035448.2_prot_XP_022018336.1_4243 or lcl_NC_035449.2_prot_XP_022020754.1_3963 | -
rxn03568 | NADP+ + cis-2,3-Dihydrodiol 1,1,1-trichloro-2,2-bis(4'-chlorophenyl)ethane → NADPH + H+, proton + 2,3-Dihydroxy-1,1,1-trichloro-2,2-bis(4'-chlorophenyl)ethane | chloroplast | 1.3.1.- | lcl_NC_035437.2_prot_XP_022039152.1_3431 or lcl_NC_035448.2_prot_XP_022018336.1_4243 or lcl_NC_035449.2_prot_XP_022020754.1_3963 | -
geranylgeranyl-diphosphate:geranylgeranyl-diphosphate geranylgeranyltransferase | 2 Geranylgeranyl_diphosphate → 2 Diphosphate, Pyrophosphate + all-trans-Phytoene | chloroplast | 2.5.1.32 | LOC110896060 or lcl_NC_035439.2_prot_XP_021997502.1_1399 | -
rxn12008 | Diphosphate, Pyrophosphate + all-trans-Octaprenyl diphosphate → [PR0101] Isopentenyl_diphosphate + all-trans-Heptaprenyl diphosphate | chloroplast | 2.5.1.- | lcl_NC_035442.2_prot_XP_021989382.1_2908 or lcl_NC_035442.2_prot_XP_021989383.1_2909 or lcl_NC_035444.2_prot_XP_021998171.1_2312 | -
(E)-octaprenyl-diphosphate:isopentenyl-diphosphate octaprenyltranstransferase | [PR0101] Isopentenyl_diphosphate + all-trans-Octaprenyl diphosphate → Diphosphate, Pyrophosphate + all-trans-Nonaprenyl diphosphate | chloroplast | 2.5.1.- | lcl_NC_035442.2_prot_XP_021989382.1_2908 or lcl_NC_035442.2_prot_XP_021989383.1_2909 or lcl_NC_035444.2_prot_XP_021998171.1_2312 | -
PPTT | [PR0101] Isopentenyl_diphosphate + all-trans-Pentaprenyl diphosphate → Diphosphate, Pyrophosphate + all-trans-Hexaprenyl diphosphate | chloroplast | 2.5.1.- | lcl_NC_035442.2_prot_XP_021989382.1_2908 or lcl_NC_035442.2_prot_XP_021989383.1_2909 or lcl_NC_035444.2_prot_XP_021998171.1_2312 | -
trans-hexaprenyltranstransferase | [PR0101] Isopentenyl_diphosphate + all-trans-Hexaprenyl diphosphate → Diphosphate, Pyrophosphate + all-trans-Heptaprenyl diphosphate | chloroplast | 2.5.1.- | lcl_NC_035442.2_prot_XP_021989382.1_2908 or lcl_NC_035442.2_prot_XP_021989383.1_2909 or lcl_NC_035444.2_prot_XP_021998171.1_2312 | -
ditrans,pentacis-octaprenyl-diphosphate:isopentenyl-diphosphate octaprenylcistransferase | [PR0101] Isopentenyl_diphosphate + di-trans,poly-cis-Octaprenyl diphosphate → Diphosphate, Pyrophosphate + di-trans,poly-cis-Nonaprenyl diphosphate | chloroplast | 2.5.1.- | lcl_NC_035442.2_prot_XP_021989382.1_2908 or lcl_NC_035442.2_prot_XP_021989383.1_2909 or lcl_NC_035444.2_prot_XP_021998171.1_2312 | -
ditrans,hexacis-nonaprenyl-diphosphate:isopentenyl-diphosphate nonaprenylcistransferase | [PR0101] Isopentenyl_diphosphate + di-trans,poly-cis-Nonaprenyl diphosphate → Diphosphate, Pyrophosphate + di-trans,poly-cis-Decaprenyl diphosphate | chloroplast | 2.5.1.- | lcl_NC_035442.2_prot_XP_021989382.1_2908 or lcl_NC_035442.2_prot_XP_021989383.1_2909 or lcl_NC_035444.2_prot_XP_021998171.1_2312 | -
di-trans,poly-cis-decaprenyl-diphosphate:isopentenyl-diphosphate undecaprenylcistransferase | [PR0101] Isopentenyl_diphosphate + di-trans,poly-cis-Decaprenyl diphosphate → Diphosphate, Pyrophosphate + di-trans,poly-cis-Undecaprenyl diphosphate | chloroplast | 2.5.1.- | lcl_NC_035442.2_prot_XP_021989382.1_2908 or lcl_NC_035442.2_prot_XP_021989383.1_2909 or lcl_NC_035444.2_prot_XP_021998171.1_2312 | -
ditrans,tetracis-heptaprenyl-diphosphate:isopentenyl-diphosphate heptaprenylcistransferase | [PR0101] Isopentenyl_diphosphate + di-trans,poly-cis-Heptaprenyl diphosphate → Diphosphate, Pyrophosphate + di-trans,poly-cis-Octaprenyl diphosphate | chloroplast | 2.5.1.- | lcl_NC_035442.2_prot_XP_021989382.1_2908 or lcl_NC_035442.2_prot_XP_021989383.1_2909 or lcl_NC_035444.2_prot_XP_021998171.1_2312 | -
ditrans,tricis-hexaprenyl-diphosphate:isopentenyl-diphosphate hexaprenylcistransferase | [PR0101] Isopentenyl_diphosphate + di-trans,poly-cis-Hexaprenyl diphosphate → Diphosphate, Pyrophosphate + di-trans,poly-cis-Heptaprenyl diphosphate | chloroplast | 2.5.1.- | lcl_NC_035442.2_prot_XP_021989382.1_2908 or lcl_NC_035442.2_prot_XP_021989383.1_2909 or lcl_NC_035444.2_prot_XP_021998171.1_2312 | -
ditrans,dicis-pentaprenyl-diphosphate:isopentenyl-diphosphate pentaprenylcistransferase | [PR0101] Isopentenyl_diphosphate + di-trans,poly-cis-Pentaprenyl diphosphate → Diphosphate, Pyrophosphate + di-trans,poly-cis-Hexaprenyl diphosphate | chloroplast | 2.5.1.- | lcl_NC_035442.2_prot_XP_021989382.1_2908 or lcl_NC_035442.2_prot_XP_021989383.1_2909 or lcl_NC_035444.2_prot_XP_021998171.1_2312 | -
trans,trans,cis-geranylgeranyl-diphosphate:isopentenyl-diphosphate geranylgeranylcistransferase; | [PR0101] Isopentenyl_diphosphate + trans,trans,cis-Geranylgeranyl diphosphate → Diphosphate, Pyrophosphate + di-trans,poly-cis-Pentaprenyl diphosphate | chloroplast | 2.5.1.- | lcl_NC_035442.2_prot_XP_021989382.1_2908 or lcl_NC_035442.2_prot_XP_021989383.1_2909 or lcl_NC_035444.2_prot_XP_021998171.1_2312 | -
sedoheptulose-7-phosphate:D-glyceraldehyde-3-phosphate glycolaldehydetransferase; | D-Ribose 5-phosphate + Aminofructose 6-phosphate ⇌ Sedoheptulose 7-phosphate + Iminoerythrose 4-phosphate | chloroplast | 2.2.1.1 | LOC110872818 or LOC110915638 or lcl_NC_035438.2_prot_XP_022016059.1_711 or lcl_NC_035440.2_prot_XP_021977389.2_1784 | -
ATP:Sedoheptulose 7-phosphate 1-phosphotransferase | Adenosine 5-triphosphate + Sedoheptulose 7-phosphate → Adenosine 5-diphosphate + H+, proton + Sedoheptulose 1,7-bisphosphate | chloroplast | 2.7.1.11 | LOC110872796 or LOC110915118 or lcl_NC_035440.2_prot_XP_021977362.1_1738 or lcl_NC_035444.2_prot_XP_022015447.1_3247 | -
rxn07054 | alpha-Amino acid → Ammonia + 2-Oxo acid | chloroplast | 4.3.1.17, 4.3.1.18, 4.3.1.19, 4.3.1.20 | LOC110882067 or LOC110924681 | -
acyl-CoA:long-chain-alcohol O-acyltransferase | Acyl-CoA + Long-chain alcohol → CoA + Long-chain alcohol wax ester | chloroplast | 2.3.1.75 | lcl_NC_035442.2_prot_XP_035834694.1_3834 or lcl_NC_035442.2_prot_XP_035834695.1_3835 | -
Peptidylproline cis-trans-isomerase | Peptidylproline (omega=180) ⇌ Peptidylproline (omega=0) | chloroplast | 5.2.1.8 | LOC110865198 or LOC110872848 or LOC110895744 or LOC110912265 or LOC110928755 or LOC110939570 or lcl_NC_035449.2_prot_XP_022025898.1_1930 | -
5-formyltetrahydrofolate cyclo-ligase (ADP-forming) | Adenosine 5-triphosphate + Folinic acid → Adenosine 5-diphosphate + Orthophosphate + 2 H+, proton + 5,10-Methenyltetrahydrofolate | chloroplast | 6.3.3.2 | lcl_NC_035436.2_prot_XP_022035251.1_1718 or lcl_NC_035436.2_prot_XP_035844877.1_1719 | -
5,10-methylenetetrahydrofolate:NADP+ oxidoreductase | NADP+ + 5,10-Methylenetetrahydrofolate ⇌ NADPH + 5,10-Methenyltetrahydrofolate | chloroplast | 1.5.1.5 | LOC110937667 | -
5-methyltetrahydrofolate:NADP+ oxidoreductase | NADP+ + 5-Methyltetrahydrofolate → NADPH + 3 H+, proton + 5,10-Methylenetetrahydrofolate | chloroplast | 1.5.1.20, 1.5.1.53 | unknown gene | -
valine:(S)-3-methyl-2-oxopentanoate aminotransferase | L-Valine + (S)-3-Methyl-2-oxopentanoic acid → H+, proton + 3-Methyl-2-oxobutanoate + L-Isoleucine | chloroplast | 2.6.1.32 | unknown gene | -
D-alanine:D-alanine ligase (ADP-forming) | Adenosine 5-triphosphate + 2 D-Alanine → Adenosine 5-diphosphate + Orthophosphate + H+, proton + D-Alanyl-D-alanine | chloroplast | 6.3.2.4 | unknown gene | -
2-acetolactate methylmutase | 2-Acetolactate → 3-Hydroxy-3-methyl-2-oxobutanoic acid | chloroplast | 5.4.99.3 | GRMZM2G004382_T02.CDS or GRMZM2G004382_T01.CDS | -
4-hydroxy-2-oxo-heptandioate succinate-semialdehyde-lyase (pyruvate-forming) | 4-Hydroxy-2-oxo-heptanedioate → Pyruvate + H+, proton + Succinate semialdehyde | chloroplast | 4.1.2.52 | - | -
L-alanyl-D-glutamate epimerase | L-Alanyl-D-glutamate → L-Alanyl-L-glutamate | chloroplast | 5.1.1.20 | Potri.012G054200 | -
R11946 | O2, oxygen + S-Sulfanylglutathione → S-Sulfinatoglutathione | chloroplast | 1.13.11.18 | Potri.005G204800 or Potri.001G380100 | -
1-palmitoylglycerol-3-phosphate:NADP+ oxidoreductase | NADP+ + 1-Palmitoylglycerol 3-phosphate → NADPH + H+, proton + Palmitoylglycerone phosphate | chloroplast | 1.1.1.101 | Potri.007G007300 or Potri.005G080900 or Potri.007G086600 | -
UDPglucose:scopoletin O-beta-D-glucosyltransferase | UDP-Glucose + Scopoletin → Uridine diphosphate + H+, proton + Scopolin | chloroplast | 2.4.1.128 | Potri.005G008100 or Potri.001G303700 or Potri.001G303000 or Potri.009G098966 or Potri.005G036100 or Potri.009G098400 or Potri.001G303600 or Potri.014G024900 or Potri.001G303200 or Potri.001G302300 or Potri.001G302400 or Potri.009G099032 or Potri.001G303300 | -
UDPglucose:salicyl-alcohol beta-D-glucosyltransferase | UDP-Glucose + Salicyl alcohol → Uridine diphosphate + H+, proton + Salicin | chloroplast | 2.4.1.172 | - | -
4-coumaroyl-CoA:agmatine N4-coumaroyltransferase | Agmatine + p-Coumaroyl-CoA → CoA + 4 H+, proton + p-Coumaroylagmatine | chloroplast | 2.3.1.64 | - | -
L-lysine:NAD+ 6-oxidoreductase (deaminating) | NAD+ + Lysine → NADH + Ammonia + H+, proton + (S)-2,3,4,5-Tetrahydropyridine-2-carboxylate | chloroplast | 1.4.1.18 | - | -
(5Z,13E)-(15S)-9alpha,11alpha-epidioxy-15-hydroxyprosta-5,13- dienoate E-isomerase | Prostaglandin H2 → Prostaglandin E2 | chloroplast | 5.3.99.3 | Potri.005G242500 or Potri.002G019100 or Potri.012G046600 or Potri.015G038300 | -
(5Z,13E)-(15S)-9alpha,11alpha-epidioxy-15-hydroxyprosta-5,13-thromboxane-A2-isomerase | Prostaglandin H2 → Thromboxane A2 | chloroplast | 5.3.99.5 | Potri.006G226700 or Potri.018G062100 | -
benzoyl-CoA:anthranilate N-benzoyltransferase | Anthranilate + Benzoyl-CoA → CoA + 3 H+, proton + N-Benzoylanthranilate | chloroplast | 2.3.1.144 | - | -
acetyl-CoA:kanamycin-B N6'-acetyltransferase | [FA0705] CoA 2:0 [Acetyl coenzyme A] + Kanamycin B → CoA + N6'-Acetylkanamycin-B | chloroplast | 2.3.1.82 | Potri.007G054200 or Potri.008G039300 or Potri.010G144700 | -

Genes: LOC110884045, At1g32440, lcl_NC_035444.2_prot_XP_022016854.1_3075, lcl_NC_035447.2_prot_XP_022010861.1_566, At5g52920, LOC110872796, LOC110915118, lcl_NC_035440.2_prot_XP_021977362.1_1738, lcl_NC_035444.2_prot_XP_022015447.1_3247, LOC110937667, LOC110900378, LOC110918400, LOC110920987, lcl_NC_035436.2_prot_XP_022035139.1_3084, lcl_NC_035445.2_prot_XP_022002950.1_4484, lcl_NC_035448.2_prot_XP_022018421.1_4263, lcl_NC_035449.2_prot_XP_022020932.1_4072, LOC110879910, LOC110879918, LOC110911321, lcl_NC_035438.2_prot_XP_021984147.1_3583, LOC110878007, lcl_NC_035441.2_prot_XP_021981949.1_1457, LOC110878172, LOC110912724, LOC110928568, lcl_NC_035433.2_prot_XP_022027274.1_1082, lcl_NC_035441.2_prot_XP_021982126.1_1935, lcl_NC_035441.2_prot_XP_021982127.1_1937, lcl_NC_035441.2_prot_XP_021982128.1_1938, lcl_NC_035441.2_prot_XP_035833385.1_1936, lcl_NC_035447.2_prot_XP_022013215.1_4648, lcl_NC_035447.2_prot_XP_022013216.1_4649, LOC110897818, LOC110943788, LOC110915200, LOC110939866, lcl_NC_035441.2_prot_XP_021982013.1_1861, lcl_NC_035447.2_prot_XP_022013286.1_4694, LOC110908425, LOC110940823, LOC110868826, lcl_NC_035439.2_prot_XP_021973783.1_3004, lcl_NC_035439.2_prot_XP_021973784.1_3005, lcl_NC_035445.2_prot_XP_021999986.1_344, lcl_NC_035449.2_prot_XP_035842511.1_303, lcl_NC_035438.2_prot_XP_021969978.1_1286, lcl_NC_035438.2_prot_XP_035830357.1_1287, lcl_NC_035445.2_prot_XP_022001737.1_2808, lcl_NC_035447.2_prot_XP_022011061.1_765, LOC110879646, LOC110895252, LOC110911024, LOC110939696, lcl_NC_035437.2_prot_XP_022039152.1_3431, lcl_NC_035448.2_prot_XP_022018336.1_4243, lcl_NC_035449.2_prot_XP_022020754.1_3963, LOC110930172, lcl_NC_035442.2_prot_XP_021989382.1_2908, lcl_NC_035442.2_prot_XP_021989383.1_2909, lcl_NC_035444.2_prot_XP_021998171.1_2312, LOC110904061, LOC110896060, lcl_NC_035439.2_prot_XP_021997502.1_1399, lcl_NC_035439.2_prot_XP_021973483.2_2668, lcl_NC_035446.2_prot_XP_022005578.1_3037, LOC110909251, LOC110873747, LOC118485628, LOC110908920, lcl_NC_035446.2_prot_XP_022009611.1_1791, LOC110872818, LOC110915638, lcl_NC_035438.2_prot_XP_022016059.1_711, lcl_NC_035440.2_prot_XP_021977389.2_1784, LOC110898030, lcl_NC_035445.2_prot_XP_022000459.1_633, lcl_NC_035445.2_prot_XP_022000460.1_634, LOC110920670, LOC110884853, lcl_NC_035442.2_prot_XP_021988249.1_1556, LOC110879491, LOC110940581, LOC110927332, lcl_NC_035434.2_prot_XP_022026690.1_3526, LOC110890161, LOC110873036, LOC110882067, LOC110924681, LOC110872783, LOC110912634, LOC110918816, lcl_NC_035442.2_prot_XP_035834694.1_3834, lcl_NC_035442.2_prot_XP_035834695.1_3835, LOC110865198, LOC110872848, LOC110895744, LOC110912265, LOC110928755, LOC110939570, lcl_NC_035449.2_prot_XP_022025898.1_1930, lcl_NC_035447.2_prot_XP_022011082.1_769, LOC110911641, lcl_NC_035440.2_prot_XP_021976102.1_40, LOC118491698, lcl_NC_035441.2_prot_XP_021982826.1_2674, lcl_NC_035447.2_prot_XP_022012340.1_3145, lcl_NC_035436.2_prot_XP_022035251.1_1718, lcl_NC_035436.2_prot_XP_035844877.1_1719, lcl_NC_035434.2_prot_XP_035835866.1_1343, lcl_NC_035443.2_prot_XP_035835821.1_2376, rbcL_GeneID:4055709_ribulose, lcl_NC_035435.2_prot_XP_021993748.1_2593, lcl_NC_035437.2_prot_XP_022038467.1_2211, lcl_NC_035437.2_prot_XP_022038468.1_2212, lcl_NC_035442.2_prot_XP_021988864.1_2026, lcl_NC_035442.2_prot_XP_021990467.1_4166, lcl_NC_035449.2_prot_XP_022025737.1_362, GRMZM2G081268_T02.CDS, GRMZM2G081268_T01.CDS, GRMZM2G076006_T02.CDS, GRMZM2G081268_T03.CDS, GRMZM2G076006_T01.CDS, GRMZM2G076006_T03.CDS, GRMZM2G088396_T01.CDS, GRMZM2G181192_T03.CDS, GRMZM2G181192_T02.CDS, GRMZM2G181192_T01.CDS, GRMZM2G310172_T01.CDS, GRMZM2G374213_T01.CDS, GRMZM2G004382_T02.CDS, GRMZM2G004382_T01.CDS, Potri.006G102000, Potri.016G119300, Potri.012G054200, Potri.T092400, Potri.016G127300, Potri.016G126700, Potri.006G104500, Potri.006G104800, Potri.T091800, Potri.006G104600, Potri.016G126600, Potri.T091950, Potri.T091700, Potri.006G075100, Potri.016G126500, Potri.018G142000, Potri.016G126800, Potri.005G204800, Potri.001G380100, Potri.007G007300, Potri.005G080900, Potri.007G086600, Potri.005G060500, Potri.003G041100, Potri.005G008100, Potri.001G303700, Potri.001G303000, Potri.009G098966, Potri.005G036100, Potri.009G098400, Potri.001G303600, Potri.014G024900, Potri.001G303200, Potri.001G302300, Potri.001G302400, Potri.009G099032, Potri.001G303300, Potri.001G299000, Potri.009G093500, Potri.001G298900, Potri.009G093800, Potri.009G093900, Potri.015G088500, Potri.018G057500, Potri.013G092700, Potri.001G285900, Potri.005G070300, Potri.007G098600, Potri.005G242500, Potri.002G019100, Potri.012G046600, Potri.015G038300, Potri.006G226700, Potri.018G062100, Potri.005G243700, Potri.016G078300, Potri.009G063400, Potri.009G057700, Potri.009G057800, Potri.001G256400, Potri.009G057500, Potri.T161300, Potri.016G023300, Potri.009G063300, Potri.T149300, Potri.006G199100, Potri.007G049200, Potri.001G300000, Potri.016G065300, Potri.006G024250, Potri.009G062800, Potri.001G268600, Potri.009G052000, Potri.009G095800, Potri.009G057600, Potri.009G063100, Potri.009G062901, Potri.007G054200, Potri.008G039300, Potri.010G144700